Thiamine metabolism in Faecalibacterium prausnitzii A2-165
Subsystem of AGORA 1.03 Faecalibacterium prausnitzii A2-165, a genome-scale metabolic model of Faecalibacterium prausnitzii A2-165. It holds 9 reactions and 12 genes.

1. 4-amino-5-hydroxymethyl-2-methylpyrimidine synthetase
   5-amino-1-(5-phospho-D-ribosyl)imidazole + H2O => 4-Amino-5-hydroxymethyl-2-methylpyrimidine + glycolaldehyde + 0.5 O2 + phosphate  (cytosol)
   Genes: g.1372.peg.2113

2. hydroxymethylpyrimidine kinase (ATP), EC 2.7.1.49
   4-Amino-5-hydroxymethyl-2-methylpyrimidine + ATP => 4-Amino-2-methyl-5-phosphomethylpyrimidine + ADP + H+  (cytosol)
   Genes: 411483.3.peg.935

3. phosphomethylpyrimidine kinase, EC 2.7.4.7
   4-Amino-2-methyl-5-phosphomethylpyrimidine + ATP => 2-Methyl-4-amino-5-hydroxymethylpyrimidine diphosphate + ADP  (cytosol)
   Genes: 411483.3.peg.935

4. thiamine-phosphate diphosphorylase, EC 2.5.1.3
   2-Methyl-4-amino-5-hydroxymethylpyrimidine diphosphate + 4-Methyl-5-(2-phosphoethyl)-thiazole + H+ => Diphosphate + Thiamin monophosphate  (cytosol)
   Genes: 411483.3.peg.522

5. 4-amino-2-methyl-5-phosphomethylpyrimidine synthetase
   5-amino-1-(5-phospho-D-ribosyl)imidazole + H2O + NAD+ => 4-Amino-2-methyl-5-phosphomethylpyrimidine + 2 Formate + 3 H+ + NADH  (cytosol)
   Genes: 411483.3.peg.521

6. thiazole phosphate synthesis
   ATP + L-cysteine + 1-deoxy-D-xylulose 5-phosphate + L-tyrosine => 4-Hydroxy-benzyl alcohol + 4-Methyl-5-(2-phosphoethyl)-thiazole + L-alanine + AMP + CO2 + H2O + H+ + Diphosphate  (cytosol)
   Genes: unknown genes and (g.1372.peg.1762 or g.1372.peg.470 or g.1372.peg.312 or g.1372.peg.261 or g.1372.peg.162) and unknown genes

7. Thiamin Pyrophosphokinase (Ec 2.7.6.2)
   ATP + Thiamin => AMP + H+ + Thiamine diphosphate  (cytosol)
   Genes: g.1372.peg.600

8. thiaminase, EC 3.5.99.2
   H2O + Thiamin => 4-Amino-5-hydroxymethyl-2-methylpyrimidine + 4-Methyl-5-(2-hydroxyethyl)-thiazole + H+  (cytosol)
   Genes: g.1372.peg.849

9. hydroxyethylthiazole kinase, EC 2.7.1.50
   4-Methyl-5-(2-hydroxyethyl)-thiazole + ATP => 4-Methyl-5-(2-phosphoethyl)-thiazole + ADP + H+  (cytosol)
   Genes: g.1372.peg.2714